A KEGG organism pathway
Organism: Streptococcus mutans GS-5 (serotype c) (Prokaryotes > Bacteria > Bacilli > Streptococcus)
Genes are placed on KEGG's reference pathway by orthology. The organism may not use every step.

Reactions
* Oxaloacetate + Propanoyl-CoA <=> 2-Methylcitrate. 2-Methylcitrate + CoA <=> Propanoyl-CoA + Oxaloacetate + H2O (R00931, EC 2.3.3.5). Catalysed by 2-methylcitrate synthase: SMUGS5_02960.
* (Z)-But-2-ene-1,2,3-tricarboxylate <=> (2S,3R)-3-Hydroxybutane-1,2,3-tricarboxylate. (2S,3R)-3-Hydroxybutane-1,2,3-tricarboxylate <=> (Z)-But-2-ene-1,2,3-tricarboxylate + H2O (R04425, EC 4.2.1.99). Catalysed by aconitate hydratase A / 2-methylisocitrate dehydratase: SMUGS5_02955.
* Propanoyl phosphate <=> Propanoyl-CoA. Propanoyl-CoA + Orthophosphate <=> Propanoyl phosphate + CoA (R00921, EC 2.3.1.8). Catalysed by phosphate acetyltransferase: eutD (SMUGS5_04595).
* 2-Oxobutanoate <=> Propanoyl-CoA. 2-Oxobutanoate + CoA <=> Propanoyl-CoA + Formate (R06987, EC 2.3.1.54). Catalysed by formate C-acetyltransferase: SMUGS5_01735.
* Enzyme N6-(dihydrolipoyl)lysine => Enzyme N6-(lipoyl)lysine. Enzyme N6-(dihydrolipoyl)lysine + NAD+ <=> Enzyme N6-(lipoyl)lysine + NADH + H+ (R07618, EC 1.8.1.4). Catalysed by dihydrolipoyl dehydrogenase: SMUGS5_00555, SMUGS5_06355.
* Propanoate <=> Propanoyl phosphate. ATP + Propanoate <=> ADP + Propanoyl phosphate (R01353, EC 2.7.2.1). Catalysed by acetate kinase: SMUGS5_08900.
* Acetyl-CoA => Malonyl-CoA. ATP + Acetyl-CoA + HCO3- <=> ADP + Orthophosphate + Malonyl-CoA (R00742, EC 6.4.1.2). Catalysed by acetyl-CoA carboxylase, biotin carboxylase subunit: SMUGS5_07860; acetyl-CoA carboxylase carboxyl transferase subunit alpha: SMUGS5_07850; acetyl-CoA carboxylase carboxyl transferase subunit beta: SMUGS5_07855; acetyl-CoA carboxylase biotin carboxyl carrier protein: SMUGS5_07870.
* 2-Hydroxybutanoic acid <=> 2-Oxobutanoate. 2-Hydroxybutanoic acid + NAD+ <=> 2-Oxobutanoate + NADH + H+ (R01000, EC 1.1.1.27). Catalysed by L-lactate dehydrogenase: ldh (SMUGS5_04940).
* Hydroxyacetone => Propane-1,2-diol. Propane-1,2-diol + NAD+ <=> Hydroxyacetone + NADH + H+ (R10717, EC 1.1.1.6). Catalysed by glycerol dehydrogenase: gldA (SMUGS5_02140).
* (S)-Lactaldehyde <=> Methylglyoxal. (S)-Lactaldehyde + NAD+ <=> Methylglyoxal + NADH + H+ (R10715, EC 1.1.1.6). Catalysed by glycerol dehydrogenase: gldA.

This pathway is Propanoate metabolism - Streptococcus mutans GS-5 (serotype c).
KEGG pathway smut00640
Class: Metabolism > Carbohydrate metabolism
